Organism: Saccharomyces cerevisiae
Category: Metabolic

## Description
The biosynthesis of cardiolipin (CL) begins in the endoplasmic reticulum. Glycerone phosphate interacts with an NADPH resulting in the release of NADP and glycerol 3-phosphate. Glycerol 3-phosphate reacts with glycerol-3-phosphate O-acyltransferase resulting in the release of 1-acyl-sn-glycerol 3-phosphate (lysophosphatidic acid or LysoPA). The resulting compound reacts with an acyl-CoA via lysophosphatidate acyltransferase, resulting in the release of a phosphatidic acid (PA or 1,2-diacyl-sn-glycerol 3-phosphate). Phosphatidic acid is transported to the mitochondrial outer membrane. Once in, it gets transported into the mitochondrial inner membrane. The phosphatidic acid reacts with cytidine triphosphate through a phosphatidate cytidyltransferase resulting in the release of a CDP-diacylglycerol (CDP-DG). The resulting compound reacts with a glycerol 3-phosphate through a CDP-diacylglycerol-glycerol-3-phosphate 3-phosphatidyltransferase resulting in the release of cytidine monophosphate and phosphatidylglycerophosphate (PGP). PGP reacts with phosphatidylglycerophosphatase GEP4 resulting in the release of phosphatidylglycerol (PG). PG reacts with a CDP-DG through a cardiolipin synthase resulting in the release of CL and cytidine monophosphate. Cardiolipin remodelling begins with the removal of an acyl chain to form 1-monolysocardiolipin (1-MLCL) via the lipase Cld1p. This is followed by the enzyme Taz1p transferring an acyl chain from a phospholipid (e.g. phosphatidylcholine) to reform cardiolipin.

## Proteins
Glycerol-3-phosphate O-acyltransferase 2 (GPT2, P36148); Glycerol-3-phosphate O-acyltransferase 1 (SCT1, P32784); acyl-CoA:lyso-phospholipid acyltransferase (ALE1, Q08548); Probable 1-acyl-sn-glycerol-3-phosphate acyltransferase (SLC1, P33333); Lipase 4 (TGL4, P36165); Lysophosphatidic acid:oleoyl-CoA acyltransferase 1 (LOA1, Q06508); Lipase 5 (TGL5, Q12043); CDP-diacylglycerol--glycerol-3-phosphate 3-phosphatidyltransferase (PGS1, P25578); Phosphatidate cytidylyltransferase, mitochondrial (TAM41, P53230); Phosphatidylglycerophosphatase GEP4, mitochondrial (GEP4, P38812); Protein UPS1, mitochondrial (UPS1, Q05776); Mitochondrial distribution and morphology protein 34 (MDM34, P53083); Phosphatidate cytidylyltransferase (CDS1, P38221); Mitochondrial distribution and morphology protein 35 (MDM35, O60200); Maintenance of mitochondrial morphology protein 1 (MMM1, P41800); Mitochondrial distribution and morphology protein 10 (MDM10, P18409); Mitochondrial distribution and morphology protein 12 (MDM12, Q92328); Cardiolipin synthase (CMP-forming) (CRD1, Q07560); lipase Cldp1 (CENPK1137D_3078, N1P9W4); transacylase Taz1p (CENPK1137D_1833, N1NWI7)

## Metabolites
(2E)-Hexadecenoyl-CoA; 1-MLCL(0:0/16:0/16:0/16:0); 1-palmitoylglycerol 3-phosphate; 2-MLCL(16:0/16:0/16:0/0:0); CDP-DG(14:1(9Z)/16:1(11Z)); CDP-DG(16:1(9Z)/26:1(11Z)); CL(14:1(9Z)/16:1(11Z)/16:1(9Z)/26:1(11Z)); Coenzyme A; Cytidine monophosphate; Cytidine triphosphate; Glycerol 3-phosphate; Glycerone phosphate; Hydrogen Ion; NADP; NADPH; PA(14:1(9Z)/16:1(11Z)); PG(14:1(9Z)/16:1(11Z)); PGP(14:1(9Z)/16:1(11Z)); Palmityl-CoA; Phosphate; Pyrophosphate; Water

## Reactions and transport
1. Hydrogen Ion + Glycerone phosphate + NADPH => NADP + Glycerol 3-phosphate
2. (2E)-Hexadecenoyl-CoA + Glycerol 3-phosphate => Coenzyme A + 1-palmitoylglycerol 3-phosphate; enzyme: Glycerol-3-phosphate O-acyltransferase (GPT2, SCT1)
3. Palmityl-CoA + 1-palmitoylglycerol 3-phosphate => Coenzyme A + PA(14:1(9Z)/16:1(11Z)); enzyme: oleoyl-CoA: lysophosphatidate acyltransferase (LOA1, ALE1, TGL4, SLC1, TGL5)
4. Transport: PA(14:1(9Z)/16:1(11Z)) [Mitochondrial Outer Membrane] => PA(14:1(9Z)/16:1(11Z)) [Inner Membrane]; transporter: Ups1/Mdm35p heterodimer (UPS1, MDM35)
5. Transport: PA(14:1(9Z)/16:1(11Z)) [Endoplasmic Reticulum] => PA(14:1(9Z)/16:1(11Z)) [Mitochondrial Outer Membrane]; transporter: ERMES COMPLEX (MMM1, MDM12, MDM10, MDM34)
6. Cytidine triphosphate + Hydrogen Ion + PA(14:1(9Z)/16:1(11Z)) => Pyrophosphate + CDP-DG(14:1(9Z)/16:1(11Z)); enzyme: Phosphatidate cytidylyltransferase (CDS1, TAM41); EC 2.7.7.41
7. CDP-DG(14:1(9Z)/16:1(11Z)) + Glycerol 3-phosphate => Cytidine monophosphate + Hydrogen Ion + PGP(14:1(9Z)/16:1(11Z)); enzyme: CDP-diacylglycerol--glycerol-3-phosphate 3-phosphatidyltransferase (PGS1); EC 2.7.8.5
8. Water + PGP(14:1(9Z)/16:1(11Z)) => PG(14:1(9Z)/16:1(11Z)) + Phosphate; enzyme: Phosphatidylglycerophosphatase GEP4, mitochondrial (GEP4); EC 3.1.3.27
9. PG(14:1(9Z)/16:1(11Z)) + CDP-DG(16:1(9Z)/26:1(11Z)) => Cytidine monophosphate + Hydrogen Ion + CL(14:1(9Z)/16:1(11Z)/16:1(9Z)/26:1(11Z)); enzyme: Cardiolipin synthase (CMP-forming) (CRD1); EC 2.7.8.41
10. CL(14:1(9Z)/16:1(11Z)/16:1(9Z)/26:1(11Z)) => CL(14:1(9Z)/16:1(11Z)/16:1(9Z)/26:1(11Z)) (the change is not specified)
11. CL(14:1(9Z)/16:1(11Z)/16:1(9Z)/26:1(11Z)) => 1-MLCL(0:0/16:0/16:0/16:0); enzyme: lipase Cldp1 (CENPK1137D_3078)
12. 1-MLCL(0:0/16:0/16:0/16:0) => 2-MLCL(16:0/16:0/16:0/0:0)
13. 2-MLCL(16:0/16:0/16:0/0:0) => 2-MLCL(16:0/16:0/16:0/0:0) (the change is not specified)
14. 2-MLCL(16:0/16:0/16:0/0:0) => CL(14:1(9Z)/16:1(11Z)/16:1(9Z)/26:1(11Z)); enzyme: transacylase Taz1p (CENPK1137D_1833)

Pathway: Cardiolipin Biosynthesis CL(14:1(9Z)/16:1(11Z)/16:1(9Z)/26:1(11Z)) (SMP0010269, PW011127)